Peptide metabolism in Staphylococcus aureus subsp aureus GR1
Subsystem of AGORA2 Staphylococcus aureus subsp aureus GR1, a genome-scale metabolic model of Staphylococcus aureus subsp aureus GR1, version 2.01. It holds 18 reactions and 3 genes.

- L-alanyl-L-aspartate + Water <-> L-alanine + L-aspartate in the cytosol. Hydrolysis of L-alanyl-L-aspartate (EC 3.4.11.23), encoded by OOK_RS0107415 or OOK_RS0105965 or OOK_RS0105425.
- L-alanyl-L-glutamine + Water <-> L-alanine + L-glutamine in the cytosol. Hydrolysis of L-alanyl-L-glutamine (EC 3.4.11.23), encoded by OOK_RS0107415 or OOK_RS0105965 or OOK_RS0105425.
- L-alanyl-L-glutamate + Water <-> L-alanine + L-glutamate in the cytosol. Hydrolysis of L-alanyl-L-glutamate (EC 3.4.11.23), encoded by OOK_RS0107415 or OOK_RS0105965 or OOK_RS0105425.
- L-alanylglycine + Water <-> L-alanine + Glycine in the cytosol. Hydrolysis of L-alanylglycine (EC 3.4.11.23), encoded by OOK_RS0107415 or OOK_RS0105965 or OOK_RS0105425.
- L-alanyl-L-histidine + Water <-> L-alanine + L-histidine in the cytosol. Hydrolysis of L-alanyl-L-histidine (EC 3.4.11.23), encoded by OOK_RS0107415 or OOK_RS0105965 or OOK_RS0105425.
- L-alanyl-L-leucine + Water <-> L-alanine + L-leucine in the cytosol. Hydrolysis of L-alanyl-L-leucine (EC 3.4.11.23), encoded by OOK_RS0107415 or OOK_RS0105965 or OOK_RS0105425.
- L-alanyl-L-threonine + Water <-> L-alanine + L-threonine in the cytosol. Hydrolysis of L-alanyl-L-threonine (EC 3.4.11.23), encoded by OOK_RS0107415 or OOK_RS0105965 or OOK_RS0105425.
- Water + L-methionyl-L-alanine <-> L-alanine + L-methionine in the cytosol. Hydrolysis of L-methionyl-L-alanine (EC 3.4.11.23), encoded by OOK_RS0107415 or OOK_RS0105965 or OOK_RS0105425.
- Glycyl-L-methionine + Water <-> Glycine + L-methionine in the cytosol. Hydrolysis of Glycyl-L-methionine (EC 3.4.11.23), encoded by OOK_RS0107415 or OOK_RS0105965 or OOK_RS0105425.
- Glycyl-L-asparagine + Water <-> L-asparagine + Glycine in the cytosol. Hydrolysis of Glycyl-L-asparagine (EC 3.4.11.23), encoded by OOK_RS0107415 or OOK_RS0105965 or OOK_RS0105425.
- Glycyl-L-aspartate + Water <-> L-aspartate + Glycine in the cytosol. Hydrolysis of Glycyl-L-aspartate (EC 3.4.11.23), encoded by OOK_RS0107415 or OOK_RS0105965 or OOK_RS0105425.
- Glycyl-L-glutamine + Water <-> L-glutamine + Glycine in the cytosol. Hydrolysis of Glycyl-L-glutamine (EC 3.4.11.23), encoded by OOK_RS0107415 or OOK_RS0105965 or OOK_RS0105425.
- Glycyl-L-glutamate + Water <-> L-glutamate + Glycine in the cytosol. Hydrolysis of Glycyl-L-glutamate (EC 3.4.11.23), encoded by OOK_RS0107415 or OOK_RS0105965 or OOK_RS0105425.
- Glycylleucine + Water <-> Glycine + L-leucine in the cytosol. Hydrolysis of Glycylleucine (EC 3.4.11.2), encoded by OOK_RS0107415 or OOK_RS0105965 or OOK_RS0105425.
- Glycylphenylalanine + Water <-> Glycine + L-phenylalanine in the cytosol. Hydrolysis of Glycylphenylalanine (EC 3.4.11.2), encoded by OOK_RS0107415 or OOK_RS0105965 or OOK_RS0105425.
- Glycylproline + Water <-> Glycine + L-proline in the cytosol. Hydrolysis of Prolylglycine (EC 3.4.13.18), encoded by OOK_RS0107415 or OOK_RS0105965 or OOK_RS0105425.
- Glycyl-L-tyrosine + Water <-> Glycine + L-tyrosine in the cytosol. Hydrolysis of Glycyl-L-tyrosine (EC 3.4.11.23), encoded by OOK_RS0107415 or OOK_RS0105965 or OOK_RS0105425.
- Gly-Cys + Water -> L-cysteine + Glycine in the cytosol. Gly-Cys aminopeptidase, encoded by OOK_RS0107415 or OOK_RS0105965 or OOK_RS0105425.